Terpenoid backbone biosynthesis in Enterococcus faecalis V583
Subsystem of AGORA2 Enterococcus faecalis V583, a genome-scale metabolic model of Enterococcus faecalis V583, version 2.01. It holds 9 reactions and 8 genes.

- 2-trans,6-trans,10-trans-geranylgeranyl diphosphate(3-) + Isopentenyl diphosphate => all-trans-Pentaprenyl diphosphate + Diphosphate in the cytosol. geranylgeranyltranstransferase (EC 2.5.1.81), encoded by 6666666.59017.peg.3105 or 6666666.59017.peg.942 or (6666666.59017.peg.3106 or 6666666.59017.peg.1973). MetaNetX MNXR71442.
- Isopentenyl diphosphate + all-trans-Pentaprenyl diphosphate => all-trans-Hexaprenyl diphosphate + Diphosphate in the cytosol. trans-pentaprenyltranstransferase (EC 2.5.1.90), encoded by 6666666.59017.peg.3105 or 6666666.59017.peg.942 or (6666666.59017.peg.3106 or 6666666.59017.peg.1973). MetaNetX MNXR74519.
- all-trans-Hexaprenyl diphosphate + Isopentenyl diphosphate => all-trans-Heptaprenyl diphosphate + Diphosphate in the cytosol. trans-hexaprenyltranstransferase (EC 2.5.1.30), encoded by ((6666666.59017.peg.3106 or 6666666.59017.peg.1973) and 6666666.59017.peg.3105) or 6666666.59017.peg.942. MetaNetX MNXR69238.
- all-trans-Heptaprenyl diphosphate + Isopentenyl diphosphate => all-trans-Octaprenyl diphosphate + Diphosphate in the cytosol. all-trans-Heptaprenyltransferase (EC 2.5.1.90), encoded by 6666666.59017.peg.942. MetaNetX MNXR74518.
- 7 Isopentenyl diphosphate + trans,trans,cis-Geranylgeranyl diphosphate => 7 Diphosphate + Undecaprenyl diphosphate in the cytosol. di-trans,poly-cis-Decaprenyl-diphosphate:isopentenyl-diphosphate (EC 2.5.1.31), encoded by 6666666.59017.peg.2389. MetaNetX MNXR79788.
- 2-C-methyl-D-erythritol 4-phosphate + CTP + H+ => 4-(cytidine 5-diphospho)-2-C-methyl-D-erythritol + Diphosphate in the cytosol. 2-C-methyl-D-erythritol 4-phosphate cytidylyltransferase (EC 2.7.7.60), encoded by 6666666.59017.peg.2086. MetaNetX MNXR69431.
- 4-(cytidine 5-diphospho)-2-C-methyl-D-erythritol + ATP => 2-phospho-4-(cytidine 5-diphospho)-2-C-methyl-D-erythritol + ADP + H+ in the cytosol. 4-(cytidine 5-diphospho)-2-C-methyl-D-erythritol kinase (EC 2.7.1.148), encoded by 6666666.59017.peg.49. MetaNetX MNXR1102.
- 2-phospho-4-(cytidine 5-diphospho)-2-C-methyl-D-erythritol => 2-C-methyl-D-erythritol 2,4-cyclodiphosphate + CMP in the cytosol. 2-C-methyl-D-erythritol 2,4-cyclodiphosphate synthase (EC 4.6.1.12), encoded by 6666666.59017.peg.40. MetaNetX MNXR3474.
- Farnesyl diphosphate + 4 Isopentenyl diphosphate => all-trans-Heptaprenyl diphosphate + 4 Diphosphate in the cytosol. prenyl transferase (EC 2.5.1.30), no gene assigned.

Genes: 6666666.59017.peg.49, 6666666.59017.peg.3105, 6666666.59017.peg.942, 6666666.59017.peg.3106, 6666666.59017.peg.1973, 6666666.59017.peg.2389, 6666666.59017.peg.40, 6666666.59017.peg.2086